One subsystem of blankName (saracardoso/Metabolic_Models), a genome-scale metabolic model of Homo sapiens: 4 reactions and 2 genes.

1. Protoporphyrinogen Oxidase, Mitochondrial, EC 1.3.3.4
   3 O2 + 2 protoporphyrinogen IX → 6 H2O + 2 protoporphyrin  (mitochondria)
   Genes: PPOX
   Evidence: PMID 8771201

2. Ferrochelatase, Mitochondrial, EC 4.99.1.1
   Fe2+ + protoporphyrin → 2 H+ + heme  (mitochondria)
   Genes: FECH
   Evidence: PMID 7983009

3. Protoporphyrinogen Oxidase (Aerobic)
   1.5 O2 + protoporphyrinogen IX → 3 H2O + protoporphyrin  (cytosol)
   Evidence: PMID 21749716 Closed in the default model.

4. Ferrochelatase, Cytosol
   Fe2+ + protoporphyrin → 2 H+ + heme  (cytosol)
   Evidence: PMID 21749716 Closed in the default model.

Genes: FECH, PPOX

Subsystem: Heme synthesis